Reactions with no subsystem in an organism or community that the file does not name
Subsystem of bin16.mdl (vicru93/Community-scale-metabolic-modelling-in-AD), a genome-scale metabolic model of an organism or community that the file does not name. It holds 73 reactions and 191 genes.

reaction | equation | compartment | EC | gene rule | PMID
anteisopentadecanoyl-glycerol-3-phosphate O-acyltransferase | Glycerol-3-phosphate + fa4coa -> CoA + 1-anteisopentadecanoyl-sn-glycerol 3-phosphate | cytosol | 2.3.1.15 | bin16.fa_assembly.RAST.CDS.815_mRNA and bin16.fa_assembly.RAST.CDS.815 | -
isohexadecanoyl-phosphatidate cytidylyltransferase | CTP + 1,2-diisohexadecanoyl-sn-glycerol 3-phosphate -> PPi + H+ + CDP-1,2-diisohexadecanoylglycerol | cytosol | 2.7.7.41 | bin16.fa_assembly.RAST.CDS.99 and bin16.fa_assembly.RAST.CDS.99_mRNA | -
isohexadecanoyl-CDPdiacylglycerol:sn-glycerol-3-phosphate 3-phosphatidyltransferase | Glycerol-3-phosphate + CDP-1,2-diisohexadecanoylglycerol <-> CMP + Diisohexadecanoylphosphatidylglycerophosphate | cytosol | 2.7.8.5 | bin16.fa_assembly.RAST.CDS.649_mRNA and bin16.fa_assembly.RAST.CDS.649 | -
isoheptadecanoyl-glycerol-3-phosphate O-acyltransferase | Glycerol-3-phosphate + fa11coa -> CoA + 1-isoheptadecanoyl-sn-glycerol 3-phosphate | cytosol | 2.3.1.15 | bin16.fa_assembly.RAST.CDS.815_mRNA and bin16.fa_assembly.RAST.CDS.815 | -
Gly-Phe aminopeptidase | H2O + Gly-Phe <-> Glycine + L-Phenylalanine | cytosol | 3.4.11.2 | bin16.fa_assembly.RAST.CDS.243_mRNA and bin16.fa_assembly.RAST.CDS.243 | -
aminopeptidase | H2O + L-alanylglycine <-> Glycine + L-Alanine | cytosol | 3.4.13.18 | bin16.fa_assembly.RAST.CDS.243_mRNA and bin16.fa_assembly.RAST.CDS.243 | -
Gly-Try aminopeptidase | H2O + Gly-Tyr <-> Glycine + L-Tyrosine | cytosol | 3.4.11.2 | bin16.fa_assembly.RAST.CDS.243_mRNA and bin16.fa_assembly.RAST.CDS.243 | -
aminopeptidase | H2O + Gly-Gln <-> Glycine + L-Glutamine | cytosol | 3.4.13.18 | bin16.fa_assembly.RAST.CDS.243_mRNA and bin16.fa_assembly.RAST.CDS.243 | -
Gly-Cys aminopeptidase | H2O + Gly-Cys <-> Glycine + L-Cysteine | cytosol | 3.4.11.2 | bin16.fa_assembly.RAST.CDS.243_mRNA and bin16.fa_assembly.RAST.CDS.243 | -
Protein synthesis (B. subtilis) | 0.388589 L-Glutamate + 27.685 H2O + 35.595 ATP + 0.904338 Glycine + 0.759012 L-Alanine + 0.506271 L-Lysine + 0.356206 L-Aspartate + 0.437557 L-Arginine + 0.388589 L-Glutamine + 0.318295 L-Serine + 0.226677 L-Methionine + 0.0837204 L-Tryptophan + 0.274066 L-Phenylalanine + 0.21404 L-Tyrosine + 0.135058 L-Cysteine + 0.665814 L-Leucine + 0.140587 L-Histidine + 0.326983 L-Proline + 0.356206 L-Asparagine + 0.624744 L-Valine + 0.374372 L-Threonine + 0.428869 L-Isoleucine -> Protein + 35.595 ADP + 35.595 Phosphate + 35.595 H+ | cytosol | - | bin16.fa_assembly.RAST.CDS.249 and bin16.fa_assembly.RAST.CDS.94 and bin16.fa_assembly.RAST.CDS.328 and bin16.fa_assembly.RAST.CDS.193 and bin16.fa_assembly.RAST.CDS.368_mRNA and bin16.fa_assembly.RAST.CDS.239_mRNA and bin16.fa_assembly.RAST.CDS.26 and bin16.fa_assembly.RAST.CDS.258_mRNA and bin16.fa_assembly.RAST.CDS.575 and bin16.fa_assembly.RAST.CDS.249_mRNA and bin16.fa_assembly.RAST.CDS.369 and bin16.fa_assembly.RAST.CDS.480_mRNA and bin16.fa_assembly.RAST.CDS.231 and bin16.fa_assembly.RAST.CDS.859 and bin16.fa_assembly.RAST.CDS.824 and bin16.fa_assembly.RAST.CDS.270 and bin16.fa_assembly.RAST.CDS.240 and bin16.fa_assembly.RAST.CDS.305 and bin16.fa_assembly.RAST.CDS.258 and bin16.fa_assembly.RAST.CDS.38_mRNA and bin16.fa_assembly.RAST.CDS.270_mRNA and bin16.fa_assembly.RAST.CDS.285_mRNA and bin16.fa_assembly.RAST.CDS.246 and bin16.fa_assembly.RAST.CDS.499 and bin16.fa_assembly.RAST.CDS.369_mRNA and bin16.fa_assembly.RAST.CDS.246_mRNA and bin16.fa_assembly.RAST.CDS.204 and bin16.fa_assembly.RAST.CDS.237_mRNA and bin16.fa_assembly.RAST.CDS.34_mRNA and bin16.fa_assembly.RAST.CDS.35_mRNA and bin16.fa_assembly.RAST.CDS.453 and bin16.fa_assembly.RAST.CDS.33 and bin16.fa_assembly.RAST.CDS.315 and bin16.fa_assembly.RAST.CDS.248 and bin16.fa_assembly.RAST.CDS.808 and bin16.fa_assembly.RAST.CDS.808_mRNA and bin16.fa_assembly.RAST.CDS.477 and bin16.fa_assembly.RAST.CDS.686 and bin16.fa_assembly.RAST.CDS.28_mRNA and bin16.fa_assembly.RAST.CDS.328_mRNA and bin16.fa_assembly.RAST.CDS.670 and bin16.fa_assembly.RAST.CDS.670_mRNA and bin16.fa_assembly.RAST.CDS.25 and bin16.fa_assembly.RAST.CDS.374_mRNA and bin16.fa_assembly.RAST.CDS.248_mRNA and bin16.fa_assembly.RAST.CDS.21 and bin16.fa_assembly.RAST.CDS.39_mRNA and bin16.fa_assembly.RAST.CDS.374 and bin16.fa_assembly.RAST.CDS.637 and bin16.fa_assembly.RAST.CDS.371_mRNA and bin16.fa_assembly.RAST.CDS.254 and bin16.fa_assembly.RAST.CDS.12 and bin16.fa_assembly.RAST.CDS.575_mRNA and bin16.fa_assembly.RAST.CDS.3 and bin16.fa_assembly.RAST.CDS.32_mRNA and bin16.fa_assembly.RAST.CDS.241 and bin16.fa_assembly.RAST.CDS.31_mRNA and bin16.fa_assembly.RAST.CDS.429_mRNA and bin16.fa_assembly.RAST.CDS.34 and bin16.fa_assembly.RAST.CDS.429 and bin16.fa_assembly.RAST.CDS.239 and bin16.fa_assembly.RAST.CDS.27 and bin16.fa_assembly.RAST.CDS.237 and bin16.fa_assembly.RAST.CDS.3_mRNA and bin16.fa_assembly.RAST.CDS.785 and bin16.fa_assembly.RAST.CDS.21_mRNA and bin16.fa_assembly.RAST.CDS.25_mRNA and bin16.fa_assembly.RAST.CDS.305_mRNA and bin16.fa_assembly.RAST.CDS.31 and bin16.fa_assembly.RAST.CDS.22 and bin16.fa_assembly.RAST.CDS.58_mRNA and bin16.fa_assembly.RAST.CDS.240_mRNA and bin16.fa_assembly.RAST.CDS.785_mRNA and bin16.fa_assembly.RAST.CDS.524_mRNA and bin16.fa_assembly.RAST.CDS.24 and bin16.fa_assembly.RAST.CDS.36 and bin16.fa_assembly.RAST.CDS.22_mRNA and bin16.fa_assembly.RAST.CDS.524 and bin16.fa_assembly.RAST.CDS.371 and bin16.fa_assembly.RAST.CDS.173 and bin16.fa_assembly.RAST.CDS.38 and bin16.fa_assembly.RAST.CDS.247_mRNA and bin16.fa_assembly.RAST.CDS.247 and bin16.fa_assembly.RAST.CDS.23 and bin16.fa_assembly.RAST.CDS.24_mRNA and bin16.fa_assembly.RAST.CDS.192 and bin16.fa_assembly.RAST.CDS.36_mRNA and bin16.fa_assembly.RAST.CDS.29_mRNA and bin16.fa_assembly.RAST.CDS.636 and bin16.fa_assembly.RAST.CDS.286_mRNA and bin16.fa_assembly.RAST.CDS.30 and bin16.fa_assembly.RAST.CDS.27_mRNA and bin16.fa_assembly.RAST.CDS.499_mRNA and bin16.fa_assembly.RAST.CDS.286 and bin16.fa_assembly.RAST.CDS.39 and bin16.fa_assembly.RAST.CDS.668 and bin16.fa_assembly.RAST.CDS.824_mRNA and bin16.fa_assembly.RAST.CDS.32 and bin16.fa_assembly.RAST.CDS.35 and bin16.fa_assembly.RAST.CDS.94_mRNA and bin16.fa_assembly.RAST.CDS.37 and bin16.fa_assembly.RAST.CDS.28 and bin16.fa_assembly.RAST.CDS.375 and bin16.fa_assembly.RAST.CDS.40 and bin16.fa_assembly.RAST.CDS.58 and bin16.fa_assembly.RAST.CDS.686_mRNA and bin16.fa_assembly.RAST.CDS.375_mRNA and bin16.fa_assembly.RAST.CDS.174 and bin16.fa_assembly.RAST.CDS.306 and bin16.fa_assembly.RAST.CDS.204_mRNA and bin16.fa_assembly.RAST.CDS.29 and bin16.fa_assembly.RAST.CDS.33_mRNA and bin16.fa_assembly.RAST.CDS.859_mRNA and bin16.fa_assembly.RAST.CDS.174_mRNA and bin16.fa_assembly.RAST.CDS.30_mRNA and bin16.fa_assembly.RAST.CDS.192_mRNA and bin16.fa_assembly.RAST.CDS.40_mRNA and bin16.fa_assembly.RAST.CDS.480 and bin16.fa_assembly.RAST.CDS.368 and bin16.fa_assembly.RAST.CDS.193_mRNA and bin16.fa_assembly.RAST.CDS.12_mRNA and bin16.fa_assembly.RAST.CDS.23_mRNA and bin16.fa_assembly.RAST.CDS.285 and bin16.fa_assembly.RAST.CDS.452 and bin16.fa_assembly.RAST.CDS.37_mRNA | -
GramNegativeBiomass | 0.0121667 DNA + 0.544167 Protein + 0.191167 mRNA + 0.00160004 CoA + 0.00160004 ACP + 0.00160004 NAD + 0.00160004 NADP + 0.00160004 K+ + 0.00160004 Mg + 0.00160004 fe3 + 0.00160004 Ca2+ + 0.00160004 Cl- + 0.00160004 Co2+ + 0.00160004 Cu2+ + 0.00160004 FAD + 0.00160004 Fe2+ + 0.00160004 Mn2+ + 0.00160004 Sulfate + 0.00160004 Zn2+ + 0.00160004 Pyridoxal phosphate + 0.00160004 Riboflavin + 0.00160004 S-Adenosyl-L-methionine + 0.00160004 10-Formyltetrahydrofolate + 0.00160004 Tetrahydrofolate + 0.00160004 5-Methyltetrahydrofolate + 0.00160004 GSH + 0.00160004 Heme + 0.00160004 Siroheme + 0.00160004 Spermidine + 0.00160004 Putrescine + 0.00160004 TPP + 0.00160004 Ubiquinone-8 + 0.00160004 2-Demethylmenaquinone 8 + 0.00160004 Menaquinone 8 + 0.00160004 Calomide + 0.0248035 Stearoylcardiolipin (B. subtilis) + 0.0248035 Phosphatidylglycerol dioctadecanoyl + 0.0248035 phosphatidylethanolamine dioctadecanoyl + 0.0320793 Lauroyl-KDO2-lipid IV(A) + 0.0320793 Bactoprenyl diphosphate + 0.0320793 Peptidoglycan polymer (n subunits) + 40 ATP + 40 H2O -> 0.00160004 apo-ACP + 39.9984 Phosphate + 0.00160004 Dimethylbenzimidazole + 0.00160004 Cobinamide + 0.0320793 Peptidoglycan polymer (n-1 subunits) + 40 ADP + 40 H+ + Biomass | cytosol | - | - | -
Peptidoglycan subunit synthesis | Undecaprenyl-diphospho-N-acetylmuramoyl--N-acetylglucosamine-L-ala-D-glu-meso-2-6-diaminopimeloyl-D-ala-D-ala + Peptidoglycan polymer (n-1 subunits) -> Bactoprenyl diphosphate + Peptidoglycan polymer (n subunits) | cytosol | - | - | -
Gly-Leu aminopeptidase | H2O + Gly-Leu <-> Glycine + L-Leucine | cytosol | 3.4.11.2 | bin16.fa_assembly.RAST.CDS.243_mRNA and bin16.fa_assembly.RAST.CDS.243 | -
aminopeptidase | H2O + Gly-Met <-> Glycine + L-Methionine | cytosol | 3.4.13.18 | bin16.fa_assembly.RAST.CDS.243_mRNA and bin16.fa_assembly.RAST.CDS.243 | -
methionyl aminopeptidase | H2O + gly-asn-L <-> Glycine + L-Asparagine | cytosol | - | bin16.fa_assembly.RAST.CDS.243_mRNA and bin16.fa_assembly.RAST.CDS.243 | -
Succinyl-CoA:glycine C-succinyl-transferase(decarboxylating) | Succinyl-CoA + Glycine -> 2-Amino-3-oxoadipate + CoA | cytosol | 2.3.1.37 | - | -
Succinyl-CoA:glycine C-succinyl-transferase(decarboxylating) | H+ + 2-Amino-3-oxoadipate -> CO2 + 5-Aminolevulinate | cytosol | 2.3.1.37 | - | -
methionyl aminopeptidase | H2O + H+ + met-L-ala-L <-> L-Alanine + L-Methionine | cytosol | - | bin16.fa_assembly.RAST.CDS.243_mRNA and bin16.fa_assembly.RAST.CDS.243 | -
methionyl aminopeptidase | H2O + ala-L-Thr-L <-> L-Alanine + L-Threonine | cytosol | - | bin16.fa_assembly.RAST.CDS.243_mRNA and bin16.fa_assembly.RAST.CDS.243 | -
methionyl aminopeptidase | H2O + ala-L-glu-L <-> L-Glutamate + L-Alanine | cytosol | - | bin16.fa_assembly.RAST.CDS.243_mRNA and bin16.fa_assembly.RAST.CDS.243 | -
10-Formyltetrahydrofolate:L-glutamate ligase (ADP-forming) | ATP + L-Glutamate + 10-Formyltetrahydrofolate -> ADP + Phosphate + H+ + 10-Formyl-THF-L-glutamate | cytosol | 6.3.2.17, 6.3.2.12 | bin16.fa_assembly.RAST.CDS.875 | -
para-aminobenzoate synthetase component II | Pyruvate + L-Glutamate + H+ + ABEE -> Chorismate + L-Glutamine | cytosol | - | - | -
aminopeptidase | H2O + ala-L-asp-L <-> L-Alanine + L-Aspartate | cytosol | 3.4.13.18 | bin16.fa_assembly.RAST.CDS.243_mRNA and bin16.fa_assembly.RAST.CDS.243 | -
aminopeptidase | H2O + Ala-His <-> L-Alanine + L-Histidine | cytosol | 3.4.13.18 | bin16.fa_assembly.RAST.CDS.243_mRNA and bin16.fa_assembly.RAST.CDS.243 | -
rxn00281 | Acetyl-CoA + L-Alanine -> CoA + 2-Amino-4-oxopentanoate | cytosol | 2.3.1.- | - | -
Aminotransferase | L-Tyrosine + 4MOP -> p-hydroxyphenylpyruvate + L-Leucine | cytosol | - | - | -
methionyl aminopeptidase | H2O + gly-pro-L -> Glycine + L-Proline | cytosol | - | bin16.fa_assembly.RAST.CDS.243_mRNA and bin16.fa_assembly.RAST.CDS.243 | -
isotetradecanoyl-phosphatidate cytidylyltransferase | CTP + 1,2-diisotetradecanoyl-sn-glycerol 3-phosphate -> PPi + H+ + CDP-1,2-diisotetradecanoylglycerol | cytosol | 2.7.7.41 | bin16.fa_assembly.RAST.CDS.99 and bin16.fa_assembly.RAST.CDS.99_mRNA | -
isotetradecanoyl-CDPdiacylglycerol:sn-glycerol-3-phosphate 3-phosphatidyltransferase | Glycerol-3-phosphate + CDP-1,2-diisotetradecanoylglycerol <-> CMP + Diisotetradecanoylphosphatidylglycerophosphate | cytosol | 2.7.8.5 | bin16.fa_assembly.RAST.CDS.649_mRNA and bin16.fa_assembly.RAST.CDS.649 | -
isopentadecanoyl-glycerol-3-phosphate O-acyltransferase | Glycerol-3-phosphate + fa3coa -> CoA + 1-isopentadecanoyl-sn-glycerol 3-phosphate | cytosol | 2.3.1.15 | bin16.fa_assembly.RAST.CDS.815_mRNA and bin16.fa_assembly.RAST.CDS.815 | -
Isomaltose 6-alpha-D-glucanohydrolase | H2O + Brachiose -> 2 D-Glucose | cytosol | 3.2.1.10 | bin16.fa_assembly.RAST.CDS.277_mRNA and bin16.fa_assembly.RAST.CDS.277 | -
beta-glucosidase (methyl-alpha-D-glucoside) | H2O + alpha-Methyl-D-glucoside <-> D-Glucose + Methanol | cytosol | 3.2.1.21 | bin16.fa_assembly.RAST.CDS.555_mRNA and bin16.fa_assembly.RAST.CDS.555 | -
beta-glucosidase | H2O + beta-Methylglucoside <-> D-Glucose + Methanol | cytosol | 3.2.1.21 | bin16.fa_assembly.RAST.CDS.555_mRNA and bin16.fa_assembly.RAST.CDS.555 | -
aldehyde dehydrogenase (aminoacetaldehyde, NAD) | H2O + NAD + Aminoacetaldehyde -> NADH + Glycine + 2 H+ | cytosol | - | bin16.fa_assembly.RAST.CDS.435 and bin16.fa_assembly.RAST.CDS.435_mRNA | -
aminopeptidase | H2O + Ala-Leu -> L-Alanine + L-Leucine | cytosol | 3.4.13.18 | bin16.fa_assembly.RAST.CDS.243_mRNA and bin16.fa_assembly.RAST.CDS.243 | -
anteisopentadecanoyl-phosphatidate cytidylyltransferase | CTP + 1,2-dianteisopentadecanoyl-sn-glycerol 3-phosphate -> PPi + H+ + CDP-1,2-dianteisopentadecanoylglycerol | cytosol | 2.7.7.41 | bin16.fa_assembly.RAST.CDS.99 and bin16.fa_assembly.RAST.CDS.99_mRNA | -
anteisopentadecanoyl-CDPdiacylglycerol:sn-glycerol-3-phosphate 3-phosphatidyltransferase | Glycerol-3-phosphate + CDP-1,2-dianteisopentadecanoylglycerol <-> CMP + Dianteisopentadecanoylphosphatidylglycerophosphate | cytosol | 2.7.8.5 | bin16.fa_assembly.RAST.CDS.649_mRNA and bin16.fa_assembly.RAST.CDS.649 | -
Maltodextrin glucosidase (dextrin) | 5 H2O + Dextrin -> 6 D-Glucose | cytosol | - | bin16.fa_assembly.RAST.CDS.277_mRNA and bin16.fa_assembly.RAST.CDS.277 | -
isotetradecanoyl-glycerol-3-phosphate O-acyltransferase | Glycerol-3-phosphate + fa1coa -> CoA + 1-isotetradecanoyl-sn-glycerol 3-phosphate | cytosol | 2.3.1.15 | bin16.fa_assembly.RAST.CDS.815_mRNA and bin16.fa_assembly.RAST.CDS.815 | -
anteisoheptadecanoyl-phosphatidate cytidylyltransferase | CTP + 1,2-dianteisoheptadecanoyl-sn-glycerol 3-phosphate -> PPi + H+ + CDP-1,2-dianteisoheptadecanoylglycerol | cytosol | 2.7.7.41 | bin16.fa_assembly.RAST.CDS.99 and bin16.fa_assembly.RAST.CDS.99_mRNA | -
anteisoheptadecanoyl-CDPdiacylglycerol:sn-glycerol-3-phosphate 3-phosphatidyltransferase | Glycerol-3-phosphate + CDP-1,2-dianteisoheptadecanoylglycerol <-> CMP + Dianteisoheptadecanoylphosphatidylglycerophosphate | cytosol | 2.7.8.5 | bin16.fa_assembly.RAST.CDS.649_mRNA and bin16.fa_assembly.RAST.CDS.649 | -
myristoyl-glycerol-3-phosphate O-acyltransferase | Glycerol-3-phosphate + Myristoyl-CoA -> CoA + 1-tetradecanoyl-sn-glycerol 3-phosphate | cytosol | 2.3.1.15 | bin16.fa_assembly.RAST.CDS.815_mRNA and bin16.fa_assembly.RAST.CDS.815 | -
isohexadecanoyl-glycerol-3-phosphate O-acyltransferase | Glycerol-3-phosphate + fa6coa -> CoA + 1-isohexadecanoyl-sn-glycerol 3-phosphate | cytosol | 2.3.1.15 | bin16.fa_assembly.RAST.CDS.815_mRNA and bin16.fa_assembly.RAST.CDS.815 | -
DNA synthesis | 0.516638 dATP + 0.516638 dGTP + 0.516638 dCTP + 0.516638 TTP -> DNA + 2.06655 PPi | cytosol | - | bin16.fa_assembly.RAST.CDS.10_mRNA and bin16.fa_assembly.RAST.CDS.6_mRNA and bin16.fa_assembly.RAST.CDS.5_mRNA and bin16.fa_assembly.RAST.CDS.814 and bin16.fa_assembly.RAST.CDS.478 and bin16.fa_assembly.RAST.CDS.9 and bin16.fa_assembly.RAST.CDS.9_mRNA and bin16.fa_assembly.RAST.CDS.10 and bin16.fa_assembly.RAST.CDS.593_mRNA and bin16.fa_assembly.RAST.CDS.424 and bin16.fa_assembly.RAST.CDS.593 and bin16.fa_assembly.RAST.CDS.511 and bin16.fa_assembly.RAST.CDS.722 and bin16.fa_assembly.RAST.CDS.656_mRNA and bin16.fa_assembly.RAST.CDS.814_mRNA and bin16.fa_assembly.RAST.CDS.657_mRNA and bin16.fa_assembly.RAST.CDS.5 and bin16.fa_assembly.RAST.CDS.424_mRNA and bin16.fa_assembly.RAST.CDS.102 and bin16.fa_assembly.RAST.CDS.102_mRNA and bin16.fa_assembly.RAST.CDS.478_mRNA and bin16.fa_assembly.RAST.CDS.656 and bin16.fa_assembly.RAST.CDS.677_mRNA and bin16.fa_assembly.RAST.CDS.722_mRNA and bin16.fa_assembly.RAST.CDS.6 and bin16.fa_assembly.RAST.CDS.657 and bin16.fa_assembly.RAST.CDS.511_mRNA and bin16.fa_assembly.RAST.CDS.677 | -
anteisoheptadecanoyl-glycerol-3-phosphate O-acyltransferase | Glycerol-3-phosphate + fa12coa -> CoA + 1-anteisoheptadecanoyl-sn-glycerol 3-phosphate | cytosol | 2.3.1.15 | bin16.fa_assembly.RAST.CDS.815_mRNA and bin16.fa_assembly.RAST.CDS.815 | -
peptide-methionine:thioredoxin-disulfide S-oxidoreductase | H2O + trdox + Peptide-L-methionine <-> trdrd + Peptide-L-methionine (R)-S-oxide | cytosol | 1.8.4.12 | bin16.fa_assembly.RAST.CDS.392 | -
glycerol-3-phosphate: acyl-coa acyltransferase (16:0) | H+ + Glycerol-3-phosphate + Palmitoyl-CoA -> CoA + 1-hexadecanoyl-sn-glycerol 3-phosphate | cytosol | 2.3.1.15 | bin16.fa_assembly.RAST.CDS.815_mRNA and bin16.fa_assembly.RAST.CDS.815 | -
isopentadecanoyl-phosphatidate cytidylyltransferase | CTP + 1,2-diisopentadecanoyl-sn-glycerol 3-phosphate -> PPi + H+ + CDP-1,2-diisopentadecanoylglycerol | cytosol | 2.7.7.41 | bin16.fa_assembly.RAST.CDS.99 and bin16.fa_assembly.RAST.CDS.99_mRNA | -
isopentadecanoyl-CDPdiacylglycerol:sn-glycerol-3-phosphate 3-phosphatidyltransferase | Glycerol-3-phosphate + CDP-1,2-diisopentadecanoylglycerol <-> CMP + Diisopentadecanoylphosphatidylglycerophosphate | cytosol | 2.7.8.5 | bin16.fa_assembly.RAST.CDS.649_mRNA and bin16.fa_assembly.RAST.CDS.649 | -
1,4-alpha-glucan-branching enzyme | Phosphate + Glycogen <-> Glucose-1-phosphate + glycogen(n-1) | cytosol | - | bin16.fa_assembly.RAST.CDS.755 and bin16.fa_assembly.RAST.CDS.755_mRNA | -
mRNA synthesis | 0.524496 ATP + 0.644609 GTP + 0.400378 CTP + 0.432409 UTP -> mRNA + 2.00189 PPi | cytosol | - | bin16.fa_assembly.RAST.CDS.356_mRNA and bin16.fa_assembly.RAST.CDS.224 and bin16.fa_assembly.RAST.CDS.462 and bin16.fa_assembly.RAST.CDS.356 and bin16.fa_assembly.RAST.CDS.454 and bin16.fa_assembly.RAST.CDS.355_mRNA and bin16.fa_assembly.RAST.CDS.13 and bin16.fa_assembly.RAST.CDS.238_mRNA and bin16.fa_assembly.RAST.CDS.224_mRNA and bin16.fa_assembly.RAST.CDS.462_mRNA and bin16.fa_assembly.RAST.CDS.13_mRNA and bin16.fa_assembly.RAST.CDS.454_mRNA and bin16.fa_assembly.RAST.CDS.763 and bin16.fa_assembly.RAST.CDS.763_mRNA and bin16.fa_assembly.RAST.CDS.238 and bin16.fa_assembly.RAST.CDS.355 | -
isoheptadecanoyl-phosphatidate cytidylyltransferase | CTP + 1,2-diisoheptadecanoyl-sn-glycerol 3-phosphate -> PPi + H+ + CDP-1,2-diisoheptadecanoylglycerol | cytosol | 2.7.7.41 | bin16.fa_assembly.RAST.CDS.99 and bin16.fa_assembly.RAST.CDS.99_mRNA | -
isoheptadecanoyl-CDPdiacylglycerol:sn-glycerol-3-phosphate 3-phosphatidyltransferase | Glycerol-3-phosphate + CDP-1,2-diisoheptadecanoylglycerol <-> CMP + Diisoheptadecanoylphosphatidylglycerophosphate | cytosol | 2.7.8.5 | bin16.fa_assembly.RAST.CDS.649_mRNA and bin16.fa_assembly.RAST.CDS.649 | -
hydrogen:ferredoxin oxidoreductase | 2 H+ + 2 Reducedferredoxin <-> 2 Oxidizedferredoxin + H2 | cytosol | 1.12.7.2, 1.12.99.- | bin16.fa_assembly.RAST.CDS.645_mRNA and bin16.fa_assembly.RAST.CDS.645 | -
trans,trans,cis-geranylgeranyl-diphosphate:isopentenyl-diphosphategeranylgeranylcistransferase | Isopentenyldiphosphate + trans,trans,cis-Geranylgeranyl diphosphate -> PPi + H+ + ditrans,dicis-Pentaprenyl diphosphate | cytosol | 2.5.1.31, 2.5.1.- | bin16.fa_assembly.RAST.CDS.98_mRNA and bin16.fa_assembly.RAST.CDS.98 | -
ditrans,dicis-pentaprenyl-diphosphate:isopentenyl-diphosphatepentaprenylcistransferase | Isopentenyldiphosphate + ditrans,dicis-Pentaprenyl diphosphate -> PPi + H+ + ditrans,tricis-Hexaprenyl diphosphate | cytosol | 2.5.1.31, 2.5.1.- | bin16.fa_assembly.RAST.CDS.98_mRNA and bin16.fa_assembly.RAST.CDS.98 | -
ditrans,tricis-hexaprenyl-diphosphate:isopentenyl-diphosphatehexaprenylcistransferase | Isopentenyldiphosphate + ditrans,tricis-Hexaprenyl diphosphate -> PPi + H+ + ditrans,tetracis-Heptaprenyl diphosphate | cytosol | 2.5.1.31, 2.5.1.- | bin16.fa_assembly.RAST.CDS.98_mRNA and bin16.fa_assembly.RAST.CDS.98 | -
ditrans,tetracis-heptaprenyl-diphosphate:isopentenyl-diphosphateheptaprenylcistransferase | Isopentenyldiphosphate + ditrans,tetracis-Heptaprenyl diphosphate -> PPi + H+ + ditrans,pentacis-Octaprenyl diphosphate | cytosol | 2.5.1.31, 2.5.1.- | bin16.fa_assembly.RAST.CDS.98_mRNA and bin16.fa_assembly.RAST.CDS.98 | -
ditrans,pentacis-octaprenyl-diphosphate:isopentenyl-diphosphateoctaprenylcistransferase | Isopentenyldiphosphate + ditrans,pentacis-Octaprenyl diphosphate -> PPi + H+ + ditrans,hexacis-Nonaprenyl diphosphate | cytosol | 2.5.1.31, 2.5.1.- | bin16.fa_assembly.RAST.CDS.98_mRNA and bin16.fa_assembly.RAST.CDS.98 | -
ditrans,hexacis-nonaprenyl-diphosphate:isopentenyl-diphosphatenonaprenylcistransferase | Isopentenyldiphosphate + ditrans,hexacis-Nonaprenyl diphosphate -> PPi + H+ + all trans Decaprenyl diphosphate | cytosol | 2.5.1.31, 2.5.1.- | bin16.fa_assembly.RAST.CDS.98_mRNA and bin16.fa_assembly.RAST.CDS.98 | -
di-trans,poly-cis-decaprenyl-diphosphate:isopentenyl-diphosphate undecaprenylcistransferase | Isopentenyldiphosphate + all trans Decaprenyl diphosphate -> PPi + H+ + Bactoprenyl diphosphate | cytosol | 2.5.1.31, 2.5.1.- | bin16.fa_assembly.RAST.CDS.98_mRNA and bin16.fa_assembly.RAST.CDS.98 | -
rxn04132 | H2O + 5-Hydroxyisourate -> CO2 + H+ + (R)-Allantoin | cytosol | - | - | -
rxn04133 | H2O + 5-Hydroxyisourate -> CO2 + H+ + Allantoin | cytosol | - | - | -
RXN-13329 | NH3 + Glyoxalate -> H2O + Iminoglycine | cytosol | - | - | -
Spermidine synthase | S-Adenosyl-L-methionine + Putrescine -> CO2 + 5-Methylthioadenosine + Spermidine | cytosol | - | - | -
2-octaprenylphenol hydroxylase | O2 + 2 2-Octaprenylphenol -> 2 2-Octaprenyl-6-hydroxyphenol | cytosol | - | - | -
rxn12008 | all-trans-Heptaprenyl diphosphate + Isopentenyldiphosphate -> Farnesylfarnesylgeraniol + PPi + H+ | cytosol | 2.5.1.- | - | -
stearoyl-cardiolipin synthase | 2 Phosphatidylglycerol dioctadecanoyl -> Glycerol + Stearoylcardiolipin (B. subtilis) | cytosol | - | - | -
Acetyl-CoA:carbon-dioxide ligase (ADP-forming) | Acetyl-CoA + Carboxybiotin-carboxyl-carrier protein -> Malonyl-CoA + Holo-[carboxylase] | cytosol | 6.4.1.2 | - | -
acetyl-phosphate ammonia:thioredoxin disulfide oxidoreductase(glycine-forming) | H2O + NH3 + Acetylphosphate + trdox -> Phosphate + Glycine + H+ + trdrd | cytosol | 1.21.4.2 | - | -
flavodoxin reductase (NADPH) | NADPH + H+ + flavodoxin (oxidized) -> NADP + flavodoxin (reduced) | cytosol | 1.18.1.2 | - | -
sirohydrochlorin dehydrogenase (NAD) | Precorrin 2 + NAD -> NADH + 2 H+ + sirohydrochlorin 2 | cytosol | - | - | -
5-formyltetrahydrofolate cyclo-ligase | 2 H2O + ATP + 10-Formyltetrahydrofolate -> O2 + ADP + Phosphate + H+ + 5-Methyltetrahydrofolate | cytosol | - | - | -